iCZ870_CGXII (zhangxinyuya/ecCZ870): Fatty acid elongation
Organism: an organism or community that the file does not name
18 reactions and 2 genes.
The model file names no subsystems; reactions are grouped by the subsystem or pathway that their identifiers have in BiGG, VMH, KEGG or MetaCyc, so a group may be only a fragment of its pathway.

- Acetyl-CoA + Butyryl-CoA <=> CoA + 3-Oxohexanoyl-CoA in the cytosol. butanoyl-CoA:acetyl-CoA C-butanoyltransferase (EC 2.3.1.16), encoded by CEY17_RS11740 or CEY17_RS13925.
- NAD + (S)-Hydroxyhexanoyl-CoA <=> NADH + H+ + 3-Oxohexanoyl-CoA in the cytosol. (S)-Hydroxyhexanoyl-CoA:NAD+ oxidoreductase (EC 1.1.1.211), no gene assigned.
- Acetyl-CoA + Octanoyl-CoA <=> CoA + 3-Oxodecanoyl-CoA in the cytosol. Octanoyl-CoA:acetyl-CoA C-acyltransferase (EC 2.3.1.16), encoded by CEY17_RS11740.
- NAD + (S)-Hydroxydecanoyl-CoA <=> NADH + H+ + 3-Oxodecanoyl-CoA in the cytosol. (S)-Hydroxydecanoyl-CoA:NAD+ oxidoreductase (EC 1.1.1.211), no gene assigned.
- Acetyl-CoA + Myristoyl-CoA <=> CoA + 3-Oxopalmitoyl-CoA in the cytosol. myristoyl-CoA:acetylCoA C-myristoyltransferase (EC 2.3.1.155), encoded by CEY17_RS11740.
- NAD + (S)-3-Hydroxyhexadecanoyl-CoA <=> NADH + H+ + 3-Oxopalmitoyl-CoA in the cytosol. (S)-3-Hydroxyhexadecanoyl-CoA:NAD+ oxidoreductase (EC 1.1.1.211), no gene assigned.
- (S)-3-Hydroxydodecanoyl-CoA <=> H2O + (2E)-Dodecenoyl-CoA in the cytosol. (S)-3-Hydroxydodecanoyl-CoA hydro-lyase (EC 4.2.1.17), no gene assigned.
- (S)-3-Hydroxyhexadecanoyl-CoA <=> H2O + (2E)-Hexadecenoyl-CoA in the cytosol. (S)-3-Hydroxyhexadecanoyl-CoA hydro-lyase (EC 4.2.1.17), no gene assigned.
- (S)-3-Hydroxytetradecanoyl-CoA <=> H2O + (2E)-Tetradecenoyl-CoA in the cytosol. (S)-3-Hydroxytetradecanoyl-CoA hydro-lyase (EC 4.2.1.17), no gene assigned.
- NAD + (S)-3-Hydroxydodecanoyl-CoA <=> NADH + H+ + 3-Oxododecanoyl-CoA in the cytosol. (S)-3-Hydroxydodecanoyl-CoA:NAD+ oxidoreductase (EC 1.1.1.211), no gene assigned.
- Acetyl-CoA + Decanoyl-CoA <=> CoA + 3-Oxododecanoyl-CoA in the cytosol. Decanoyl-CoA:acetyl-CoA C-acyltransferase (EC 2.3.1.9), encoded by CEY17_RS11740.
- (S)-Hydroxydecanoyl-CoA <=> H2O + (2E)-Decenoyl-CoA in the cytosol. (S)-Hydroxydecanoyl-CoA hydro-lyase (EC 4.2.1.17), no gene assigned.
- NAD + (S)-Hydroxyoctanoyl-CoA <=> NADH + H+ + 3-Oxooctanoyl-CoA in the cytosol. (S)-Hydroxyoctanoyl-CoA:NAD+ oxidoreductase (EC 1.1.1.211), no gene assigned.
- Acetyl-CoA + Hexanoyl-CoA <=> CoA + 3-Oxooctanoyl-CoA in the cytosol. Hexanoyl-CoA:acetyl-CoA C-acyltransferase (EC 2.3.1.9), encoded by CEY17_RS11740.
- (S)-Hydroxyoctanoyl-CoA <=> H2O + (2E)-Octenoyl-CoA in the cytosol. (S)-Hydroxyoctanoyl-CoA hydro-lyase (EC 4.2.1.17), no gene assigned.
- (S)-Hydroxyhexanoyl-CoA <=> H2O + (2E)-Hexenoyl-CoA in the cytosol. (S)-Hydroxyhexanoyl-CoA hydro-lyase (EC 4.2.1.17), no gene assigned.
- Acetyl-CoA + Lauroyl-CoA <=> CoA + 3-Oxotetradecanoyl-CoA in the cytosol. Lauroyl-CoA:acetyl-CoA C-acyltransferase (EC 2.3.1.16), encoded by CEY17_RS11740.
- NAD + (S)-3-Hydroxytetradecanoyl-CoA <=> NADH + H+ + 3-Oxotetradecanoyl-CoA in the cytosol. (S)-3-Hydroxytetradecanoyl-CoA:NAD+ oxidoreductase (EC 1.1.1.211), no gene assigned.

Genes: CEY17_RS11740, CEY17_RS13925